Sphingolipid metabolism in Escherichia coli KTE130
Subsystem of AGORA2 Escherichia coli KTE130, a genome-scale metabolic model of Escherichia coli KTE130, version 2.01. It holds 13 reactions and 8 genes.

1. N-Acetyl-D-galactosaminyl-(N-acetylneuraminyl)-D-galactosyl-D-glucosylceramide Hydrolase (AGAGGCERH)
   N-Acetyl-D-galactosaminyl-1,4-beta-N-acetylneuraminyl-2,3-alpha-D- galactosyl-1,4-beta-D-glucosylceramide + H2O <-> N-acetylneuraminate + GA2  (cytosol)
   Genes: WP_000871512.1

2. (N-Acetylneuraminyl)-D-galactosyl-D-glucosylceramide hydrolase (DGALGCH)
   beta-D-Galactosyl-1,4-beta-D-glucosylceramide + N-acetylneuraminate <-> alpha-N-acetylneuraminosyl-(2->3)-beta-D-galactosyl-(1->4)-beta-D-glucosylceramide(1-) + H2O  (cytosol)
   Genes: WP_000871512.1

3. beta-D-Galactosyl-1,4-beta-D-glucosylceramide galactohydrolase (BGBGCGH)
   beta-D-Galactosyl-1,4-beta-D-glucosylceramide + H2O <-> D-Galactose + D-glucosyl-N-acylsphingosine  (cytosol)
   Genes: WP_000177906.1 or A1YG_RS19520

4. beta-D-Galactosyl-1,4-beta-D-glucosylceramide galactohydrolase (BGSLGCGH)
   beta-D-Galactosyl-1,4-beta-D-glucosylceramide + H2O <-> beta D-Galactose + D-glucosyl-N-acylsphingosine  (cytosol)
   Genes: A1YG_RS19520 or WP_000177906.1

5. Phosphatidate Phosphatase (HMR_0767), EC 3.1.3.4
   ceramide 1-phosphate(2-) + H2O -> N-acylsphingosine + phosphate  (cytosol)
   Genes: WP_001336489.1

6. Sphingomyelin Synthase (Homo Sapiens) (SMS)
   N-acylsphingosine + Phosphatidylcholine -> diglyceride + sphingomyelin betaine  (cytosol)
   Genes: WP_000461657.1

7. Sphingomyelin Phosphodiesterase (HMR_0795), EC 3.1.4.12
   H2O + sphingomyelin betaine -> choline phosphate(1-) + N-acylsphingosine + H+  (cytosol)
   Genes: A1YG_RS22920

8. S-Adenosyl-L-Methionine:Phosphodimethylethanolamine N-Methyltransferase (r0789), EC 2.1.1.103
   Phosphodimethylethanolamine + S-Adenosyl-L-methionine <-> S-Adenosyl-L-homocysteine + choline phosphate(1-)  (cytosol)
   Genes: WP_000138997.1

9. S-Adenosyl-L-Methionine:Methylethanolamine Phosphate N-Methyltransferase (r0788), EC 2.1.1.103
   N-methylethanolaminium phosphate(1-) + S-Adenosyl-L-methionine <-> Phosphodimethylethanolamine + S-Adenosyl-L-homocysteine + 2 H+  (cytosol)
   Genes: WP_000138997.1

10. Phosphatidate Phosphatase (HMR_0775), EC 3.1.3.4
   H2O + sphingosine 1-phosphate(1-) -> phosphate + sphingosine(1+)  (cytosol)
   Genes: WP_001336489.1

11. Sialidase, Cytosol (Neu2) (NEU21)
   N-acetylneuraminosyl-D-galactosyl-N-acetyl-D-galactosaminyl-(N-acetylneuraminosyl)-D-galactosyl-D-glucosylceramide dianion + H2O -> N-acetylneuraminate + ganglioside GM1  (cytosol)
   Genes: WP_000871512.1

12. Serine C-Palmitoyltransferase (SERPT), EC 2.3.1.50
   H+ + Palmitoyl-CoA (n-C16:0CoA) + L-serine -> (2S)-1-hydroxy-3-oxooctadecan-2-aminium + CO2 + CoA  (cytosol)
   Genes: WP_000184811.1

13. 3-Sn-Phosphatidate Phosphohydrolase Sphingolipid Metabolism (r0787), EC 3.1.3.4
   H2O + (2S,3R)-2-azaniumyl-3-hydroxyoctadecyl phosphate -> phosphate + sphinganine(1+)  (cytosol)
   Genes: WP_001336489.1

Genes: WP_000871512.1, WP_000177906.1, A1YG_RS19520, WP_001336489.1, A1YG_RS22920, WP_000184811.1, WP_000461657.1, WP_000138997.1